One subsystem of AGORA 1.03 Bacteroides xylanisolvens XB1A, a genome-scale metabolic model of Bacteroides xylanisolvens XB1A: 15 reactions and 18 genes.

1. Carbamoyl-Phosphate Synthase (Glutamine-Hydrolysing), EC 6.3.5.5
   2 ATP + L-glutamine + H2O + Bicarbonate => 2 ADP + Carbamoyl phosphate + L-glutamate(1-) + 2 H+ + phosphate  (cytosol)
   Genes: 657309.4.peg.3738 or (657309.4.peg.4295 and 657309.4.peg.4296)

2. aspartate carbamoyltransferase, EC 2.1.3.2
   L-aspartate(1-) + Carbamoyl phosphate => N-Carbamoyl-L-aspartate + H+ + phosphate  (cytosol)
   Genes: 657309.4.peg.2513

3. Dihydroorotase, EC 3.5.2.3
   (S)-dihydroorotate + H2O <=> N-Carbamoyl-L-aspartate + H+  (cytosol)
   Genes: 657309.4.peg.3232

4. CTP Synthase (Glutamine), EC 6.3.4.2
   ATP + L-glutamine + H2O + UTP => ADP + CTP + L-glutamate(1-) + 2 H+ + phosphate  (cytosol)
   Genes: 657309.4.peg.346

5. dihydoorotic acid dehydrogenase (quinone8)
   (S)-dihydroorotate + Ubiquinone-8 => Orotate + Ubiquinol-8  (cytosol)
   Genes: 657309.4.peg.4022 and 657309.4.peg.4023 and 657309.4.peg.4041

6. Orotidine-5-phosphate pyrophosphate phosphoribosyltransferase
   Orotate + 5-Phospho-alpha-D-ribose 1-diphosphate => Orotidine 5-phosphate + Diphosphate  (cytosol)
   Genes: 657309.4.peg.3780

7. Orotidine-5-Phosphate Decarboxylase, EC 4.1.1.23
   H+ + Orotidine 5-phosphate => CO2 + UMP  (cytosol)
   Genes: 657309.4.peg.2137

8. dihydroorotic acid (menaquinone-8)
   (S)-dihydroorotate + Menaquinone 8 => Menaquinol 8 + Orotate  (cytosol)
   Genes: (657309.4.peg.4022 and 657309.4.peg.4023) or 657309.4.peg.4041

9. Fumarate dependent DHORD, EC 1.3.98.1
   (S)-dihydroorotate + Fumarate => Orotate + Succinate  (cytosol)

10. (S)-Dihydroorotateoxygen oxidoreductase, EC 1.3.99.11
   (S)-dihydroorotate + O2 => Hydrogen peroxide + Orotate  (cytosol)
   Genes: 657309.4.peg.4022 and 657309.4.peg.4023 and 657309.4.peg.4041

11. Uridine Kinase (ATP:Uridine), EC 2.7.1.213, 2.7.1.48
   ATP + Uridine => ADP + H+ + UMP  (cytosol)
   Genes: 657309.4.peg.3181 or 657309.4.peg.480

12. uridine kinase (GTP:Uridine), EC 2.7.1.48
   GTP + Uridine => GDP + H+ + UMP  (cytosol)
   Genes: 657309.4.peg.3181 or 657309.4.peg.480

13. Urik3, EC 2.7.1.48
   ITP(3-) + Uridine => H+ + IDP(3-) + UMP  (cytosol)
   Genes: 657309.4.peg.3181 or 657309.4.peg.480

14. uridine kinase (dTTP:Uridine)
   dTTP + Uridine => dTDP + H+ + UMP  (cytosol)

15. yUMP synthetase
   alpha-D-Ribose 5-phosphate + uracil <=> H2O + Pseudouridine 5-phosphate  (cytosol)
   Genes: (657309.4.peg.1151 and 657309.4.peg.2154) or (657309.4.peg.2181 and 657309.4.peg.2550 and 657309.4.peg.3761)

Subsystem: Pyrimidine synthesis